# Cardiolipin Biosynthesis CL(12:0/18:0/18:1(9Z)/22:1(9Z)) (SMP0007077, PW007935)

Organism: Saccharomyces cerevisiae
Category: Metabolic

## Description
The biosynthesis of cardiolipin (CL) begins in the endoplasmic reticulum. Glycerone phosphate interacts with an NADPH resulting in the release of NADP and glycerol 3-phosphate. Glycerol 3-phosphate reacts with glycerol-3-phosphate O-acyltransferase resulting in the release of 1-acyl-sn-glycerol 3-phosphate (lysophosphatidic acid or LysoPA). The resulting compound reacts with an acyl-CoA via lysophosphatidate acyltransferase, resulting in the release of a phosphatidic acid (PA or 1,2-diacyl-sn-glycerol 3-phosphate). Phosphatidic acid is transported to the mitochondrial outer membrane. Once in, it gets transported into the mitochondrial inner membrane. The phosphatidic acid reacts with cytidine triphosphate through a phosphatidate cytidyltransferase resulting in the release of a CDP-diacylglycerol (CDP-DG). The resulting compound reacts with a glycerol 3-phosphate through a CDP-diacylglycerol-glycerol-3-phosphate 3-phosphatidyltransferase resulting in the release of cytidine monophosphate and phosphatidylglycerophosphate (PGP). PGP reacts with phosphatidylglycerophosphatase GEP4 resulting in the release of phosphatidylglycerol (PG). PG reacts with a CDP-DG through a cardiolipin synthase resulting in the release of CL and cytidine monophosphate. Cardiolipin remodelling begins with the removal of an acyl chain to form 1-monolysocardiolipin (1-MLCL) via the lipase Cld1p. This is followed by the enzyme Taz1p transferring an acyl chain from a phospholipid (e.g. phosphatidylcholine) to reform cardiolipin.

## Proteins
Glycerol-3-phosphate O-acyltransferase 2 (GPT2, P36148); Glycerol-3-phosphate O-acyltransferase 1 (SCT1, P32784); acyl-CoA:lyso-phospholipid acyltransferase (ALE1, Q08548); Probable 1-acyl-sn-glycerol-3-phosphate acyltransferase (SLC1, P33333); Lipase 4 (TGL4, P36165); Lysophosphatidic acid:oleoyl-CoA acyltransferase 1 (LOA1, Q06508); Lipase 5 (TGL5, Q12043); CDP-diacylglycerol--glycerol-3-phosphate 3-phosphatidyltransferase (PGS1, P25578); Phosphatidate cytidylyltransferase, mitochondrial (TAM41, P53230); Phosphatidylglycerophosphatase GEP4, mitochondrial (GEP4, P38812); Protein UPS1, mitochondrial (UPS1, Q05776); Mitochondrial distribution and morphology protein 34 (MDM34, P53083); Phosphatidate cytidylyltransferase (CDS1, P38221); Mitochondrial distribution and morphology protein 35 (MDM35, O60200); Maintenance of mitochondrial morphology protein 1 (MMM1, P41800); Mitochondrial distribution and morphology protein 10 (MDM10, P18409); Mitochondrial distribution and morphology protein 12 (MDM12, Q92328); Cardiolipin synthase (CMP-forming) (CRD1, Q07560); lipase Cldp1 (CENPK1137D_3078, N1P9W4); transacylase Taz1p (CENPK1137D_1833, N1NWI7)

## Metabolites
(2E)-Hexadecenoyl-CoA; 1-MLCL(0:0/16:0/16:0/16:0); 1-palmitoylglycerol 3-phosphate; 2-MLCL(16:0/16:0/16:0/0:0); CDP-DG(12:0/18:0); CDP-DG(18:1(9Z)/22:1(9Z)); CL(12:0/18:0/18:1(9Z)/22:1(9Z)); Coenzyme A; Cytidine monophosphate; Cytidine triphosphate; Glycerol 3-phosphate; Glycerone phosphate; Hydrogen Ion; NADP; NADPH; PA(12:0/18:0); PG(12:0/18:0); PGP(12:0/18:0); Palmityl-CoA; Phosphate; Pyrophosphate; Water

## Steps
1. Hydrogen Ion + Glycerone phosphate + NADPH => NADP + Glycerol 3-phosphate
2. (2E)-Hexadecenoyl-CoA + Glycerol 3-phosphate => Coenzyme A + 1-palmitoylglycerol 3-phosphate; catalysed by Glycerol-3-phosphate O-acyltransferase (GPT2, SCT1)
3. Palmityl-CoA + 1-palmitoylglycerol 3-phosphate => Coenzyme A + PA(12:0/18:0); catalysed by oleoyl-CoA: lysophosphatidate acyltransferase (LOA1, ALE1, TGL4, SLC1, TGL5)
4. Transport: PA(12:0/18:0) [Endoplasmic Reticulum] => PA(12:0/18:0) [Mitochondrial Outer Membrane]; transporter: ERMES COMPLEX (MMM1, MDM12, MDM10, MDM34)
5. Transport: PA(12:0/18:0) [Mitochondrial Outer Membrane] => PA(12:0/18:0) [Inner Membrane]; transporter: Ups1/Mdm35p heterodimer (UPS1, MDM35)
6. PA(12:0/18:0) + Cytidine triphosphate + Hydrogen Ion => CDP-DG(12:0/18:0) + Pyrophosphate; catalysed by Phosphatidate cytidylyltransferase (CDS1, TAM41); EC 2.7.7.41
7. CDP-DG(12:0/18:0) + Glycerol 3-phosphate => Cytidine monophosphate + Hydrogen Ion + PGP(12:0/18:0); catalysed by CDP-diacylglycerol--glycerol-3-phosphate 3-phosphatidyltransferase (PGS1); EC 2.7.8.5
8. Water + PGP(12:0/18:0) => PG(12:0/18:0) + Phosphate; catalysed by Phosphatidylglycerophosphatase GEP4, mitochondrial (GEP4); EC 3.1.3.27
9. CDP-DG(18:1(9Z)/22:1(9Z)) + PG(12:0/18:0) => Cytidine monophosphate + CL(12:0/18:0/18:1(9Z)/22:1(9Z)) + Hydrogen Ion; catalysed by Cardiolipin synthase (CMP-forming) (CRD1); EC 2.7.8.41
10. CL(12:0/18:0/18:1(9Z)/22:1(9Z)) => CL(12:0/18:0/18:1(9Z)/22:1(9Z)) (the change is not specified)
11. CL(12:0/18:0/18:1(9Z)/22:1(9Z)) => 1-MLCL(0:0/16:0/16:0/16:0); catalysed by lipase Cldp1 (CENPK1137D_3078)
12. 1-MLCL(0:0/16:0/16:0/16:0) => 2-MLCL(16:0/16:0/16:0/0:0)
13. 2-MLCL(16:0/16:0/16:0/0:0) => 2-MLCL(16:0/16:0/16:0/0:0) (the change is not specified)
14. 2-MLCL(16:0/16:0/16:0/0:0) => CL(12:0/18:0/18:1(9Z)/22:1(9Z)); catalysed by transacylase Taz1p (CENPK1137D_1833)